AGORA2 Erysipelotrichaceae bacterium 21 3: Beta-alanine metabolism
Organism: Erysipelotrichaceae bacterium 21 3
3 reactions and 1 gene.

1. Aminobutyraldehyde Dehydrogenase (ABUTD), EC 1.2.1.-, 1.2.1.19, 1.2.1.3
   4-Aminobutanal + H2O + NAD+ => 4-Aminobutanoate + 2 H+ + NADH  (cytosol)
   Genes: HMPREF0982_RS04285
   Rhea 19108; KEGG R02549; MetaNetX MNXR95191

2. 4-Aminobutyraldehyde:nad[c]+ oxidoreductase (ABUTR), EC 1.2.1.3
   4-Aminobutanal + H2O + NADP+ <=> 4-Aminobutanoate + 2 H+ + NADPH  (cytosol)
   Genes: HMPREF0982_RS04285
   MetaNetX MNXR14923

3. Beta-Aminopropion Aldehyde:NAD+ Oxidoreductase (BAMPPALDOX)
   beta-Aminopropion aldehyde + H2O + NAD+ => beta-alanine + 2 H+ + NADH  (cytosol)
   Genes: HMPREF0982_RS04285
   MetaNetX MNXR95891